A KEGG organism pathway
Organism: Cutibacterium acnes 266 (Prokaryotes > Bacteria > Actinomycetota > Cutibacterium)
Derived from the reference map by orthology, which does not show that the pathway is active here.

Reaction sequence 1
(1) Pyruvate + Thiamin diphosphate => 2-(alpha-Hydroxyethyl)thiamine diphosphate. Pyruvate + Thiamin diphosphate <=> 2-(alpha-Hydroxyethyl)thiamine diphosphate + CO2 (R00014, EC 1.2.4.1). Catalysed by pyruvate dehydrogenase E1 component: aceE (PAZ_c10320).
(2) 2-(alpha-Hydroxyethyl)thiamine diphosphate + Enzyme N6-(lipoyl)lysine <=> [Dihydrolipoyllysine-residue acetyltransferase] S-acetyldihydrolipoyllysine + Thiamin diphosphate (R03270, EC 1.2.4.1). Catalysed by pyruvate dehydrogenase E1 component: aceE.
(3) [Dihydrolipoyllysine-residue acetyltransferase] S-acetyldihydrolipoyllysine <=> Acetyl-CoA + Enzyme N6-(dihydrolipoyl)lysine. Acetyl-CoA + Enzyme N6-(dihydrolipoyl)lysine <=> CoA + [Dihydrolipoyllysine-residue acetyltransferase] S-acetyldihydrolipoyllysine (R02569, EC 2.3.1.12). Catalysed by pyruvate dehydrogenase E2 component (dihydrolipoyllysine-residue acetyltransferase): dltA (PAZ_c07410).
- Alternative to steps 1-3: Pyruvate => Acetyl-CoA. Pyruvate + CoA + NAD+ <=> Acetyl-CoA + CO2 + NADH + H+ (R00209, EC 1.2.1.104). Catalysed by pyruvate dehydrogenase E1 component: aceE; dihydrolipoyl dehydrogenase: lpd (PAZ_c12770); pyruvate dehydrogenase E2 component (dihydrolipoyllysine-residue acetyltransferase): dltA. Alternatively: 2 Reduced ferredoxin + Acetyl-CoA + CO2 + 2 H+ <=> 2 Oxidized ferredoxin + Pyruvate + CoA (R01196, EC 1.2.7.1, 1.2.7.11). Catalysed by 2-oxoglutarate/2-oxoacid ferredoxin oxidoreductase subunit alpha: korA (PAZ_c19820); 2-oxoglutarate/2-oxoacid ferredoxin oxidoreductase subunit beta: korB (PAZ_c19830); pyruvate-ferredoxin/flavodoxin oxidoreductase: nifJ (PAZ_c01730). Alternatively: Pyruvate + CoA + Oxidized flavodoxin <=> Acetyl-CoA + CO2 + Reduced flavodoxin (R10866, EC 1.2.8.1). Catalysed by pyruvate-ferredoxin/flavodoxin oxidoreductase: nifJ.
(4) Enzyme N6-(dihydrolipoyl)lysine <=> Enzyme N6-(lipoyl)lysine. Enzyme N6-(dihydrolipoyl)lysine + NAD+ <=> Enzyme N6-(lipoyl)lysine + NADH + H+ (R07618, EC 1.8.1.4). Catalysed by dihydrolipoyl dehydrogenase: lpd.

Further reactions
- Pyruvate <=> Phosphoenolpyruvate. ATP + Pyruvate + Orthophosphate <=> AMP + Phosphoenolpyruvate + Diphosphate (R00206, EC 2.7.9.1). Catalysed by pyruvate, orthophosphate dikinase: ppdK (PAZ_c21350).
- Oxaloacetate <=> (S)-Malate. (S)-Malate + NAD+ <=> Oxaloacetate + NADH + H+ (R00342, EC 1.1.1.37). Catalysed by malate dehydrogenase: mdh (PAZ_c18140).
- Phosphoenolpyruvate => Pyruvate. ATP + Pyruvate <=> ADP + Phosphoenolpyruvate (R00200, EC 2.7.1.40). Catalysed by pyruvate kinase: pyk (PAZ_c08180).
- Acetate <=> Acetyl adenylate. ATP + Acetate <=> Diphosphate + Acetyl adenylate (R00316, EC 6.2.1.1). Catalysed by acetyl-CoA synthetase: PAZ_c09470.
- Acetyl adenylate <=> Acetyl-CoA. Acetyl adenylate + CoA <=> AMP + Acetyl-CoA (R00236, EC 6.2.1.1). Catalysed by acetyl-CoA synthetase: PAZ_c09470.
- (S)-Malate <=> Pyruvate. (S)-Malate + NAD+ <=> Pyruvate + CO2 + NADH + H+ (R00214, EC 1.1.1.38). Catalysed by malate dehydrogenase (oxaloacetate-decarboxylating): sfcA1 (PAZ_c03320), sfcA2 (PAZ_c09250).
- Pyruvate => Acetate. Pyruvate + Ubiquinone + H2O <=> Acetate + Ubiquinol + CO2 (R03145, EC 1.2.5.1). Catalysed by pyruvate dehydrogenase (quinone): poxB (PAZ_c15560).
- Acetate <=> Acetyl-CoA. Succinyl-CoA + Acetate <=> Acetyl-CoA + Succinate (R10343, EC 2.8.3.18). Catalysed by succinyl-CoA:acetate CoA-transferase: cat2 (PAZ_c21400).
- Acetyl-CoA => Malonyl-CoA. ATP + Acetyl-CoA + HCO3- <=> ADP + Orthophosphate + Malonyl-CoA (R00742, EC 6.4.1.2). Catalysed by acetyl-CoA/propionyl-CoA/long-chain acyl-CoA carboxylase, biotin carboxylase, biotin carboxyl carrier protein: bccA (PAZ_c17910).
- Acetyl-CoA => alpha-Isopropylmalate. alpha-Isopropylmalate + CoA <=> Acetyl-CoA + 3-Methyl-2-oxobutanoic acid + H2O (R01213, EC 2.3.3.13). Catalysed by 2-isopropylmalate synthase: leuA (PAZ_c09760).
- Phosphoenolpyruvate => Pyruvate. Nucleoside triphosphate + Pyruvate <=> NDP + Phosphoenolpyruvate (R02320, EC 2.7.1.40). Catalysed by pyruvate kinase: pyk.
- Oxaloacetate <=> Phosphoenolpyruvate. Diphosphate + Oxaloacetate <=> Orthophosphate + Phosphoenolpyruvate + CO2 (R00346, EC 4.1.1.38). Catalysed by phosphoenolpyruvate carboxykinase (diphosphate): PAZ_c24360.
- (S)-Malate <=> Fumarate. (S)-Malate <=> Fumarate + H2O (R01082, EC 4.2.1.2). Catalysed by fumarate hydratase, class II: fumC (PAZ_c23890).
- (S)-Lactate <=> Pyruvate. (S)-Lactate + NAD+ <=> Pyruvate + NADH + H+ (R00703, EC 1.1.1.27). Catalysed by L-lactate dehydrogenase: ldh1 (PAZ_c00130), ldh3 (PAZ_c20370), ldh2 (PAZ_c09240).
- Ethanol <=> Acetaldehyde. Ethanol + NADP+ <=> Acetaldehyde + NADPH + H+ (R00746, EC 1.1.1.2). Catalysed by alcohol dehydrogenase (NADP+): adhC (PAZ_c11210).
- (R)-S-Lactoylglutathione => (R)-Lactate. (R)-S-Lactoylglutathione + H2O <=> Glutathione + (R)-Lactate (R01736, EC 3.1.2.6). Catalysed by hydroxyacylglutathione hydrolase: PAZ_c12170.

Name of this pathway: Pyruvate metabolism - Cutibacterium acnes 266
KEGG pathway paw00620
Class: Metabolism > Carbohydrate metabolism

Modules complete in this genome
- Pyruvate oxidation, pyruvate => acetyl-CoA (M00307)
